Nucleotide interconversion in Stenotrophomonas maltophilia RR 10
Subsystem of AGORA2 Stenotrophomonas maltophilia RR 10, a genome-scale metabolic model of Stenotrophomonas maltophilia RR 10, version 2.01. It holds 52 reactions and 54 genes.

reaction | equation | compartment | EC | gene rule | PMID
ADK1: Adenylate Kinase | AMP + ATP <-> 2 ADP | cytosol | 2.7.4.3 | STMAL_RS0120455 or WP_010484004.1 | -
ADK2: adenylate kinase (Inorganic triphosphate) | AMP + triphosphate(5-) <-> ADP + Diphosphate | cytosol | 2.7.4.3 | WP_010484004.1 or STMAL_RS0120455 | -
ADNCYC: Adenylate Cyclase | ATP -> 3,5-cyclic AMP(1-) + Diphosphate | cytosol | 4.6.1.1 | STMAL_RS0110930 or STMAL_RS0110930 | -
ADPRDP: ADPribose Diphosphatase | ADPribose + Water -> AMP + 2 proton + alpha-D-Ribose 5-phosphate | cytosol | 3.6.1.13 | WP_010486060.1 or STMAL_RS0114410 | -
ADSS: Adenylosuccinate Synthase | L-aspartate + GTP + IMP -> N6-(1,2-Dicarboxyethyl)-AMP + GDP + 2 proton + hydrogenphosphate | cytosol | 6.3.4.4 | STMAL_RS0119565 | -
AMPN: AMP nucleosidase | AMP + Water -> Adenine + alpha-D-Ribose 5-phosphate | cytosol | 3.2.2.4 | WP_010480853.1_B or STMAL_RS0101710 or STMAL_RS0115410 or WP_010480853.1_A | -
AP4AH: Ap4A hydrolase | P(1),P(4)-bis(5-adenosyl) tetraphosphate(4-) + Water -> 2 ADP + 2 proton | cytosol | 3.6.1.41 | STMAL_RS0114350 | -
BPNT: 3, 5-Bisphosphate Nucleotidase | Water + adenosine 3,5-bismonophosphate(4-) -> AMP + hydrogenphosphate | cytosol | 3.1.3.7, 3.1.3.97 | STMAL_RS0119805 | -
CYTK1: Cytidylate Kinase (CMP) | ATP + CMP <-> ADP + CDP | cytosol | 2.7.4.14, 2.7.4.25 | STMAL_RS0100285 or WP_010484566.1 | -
NDPK3: Nucleoside-Diphosphate Kinase (ATP:CDP) | ATP + CDP <-> ADP + CTP | cytosol | 2.7.4.6 | STMAL_RS0116990 or WP_008265389.1 | -
DCTPD2: dCTP deaminase | CTP + Water + proton -> Ammonium + UTP | cytosol | 3.5.4.13 | WP_010483020.1 or STMAL_RS0118920 | -
CTPS1: CTP Synthase (NH3) | ATP + Ammonium + UTP -> ADP + CTP + 2 proton + hydrogenphosphate | cytosol | 6.3.4.2 | STMAL_RS0115360 or (WP_029550674.1_A or WP_029550674.1_B or STMAL_RS0104485 or STMAL_RS0102985) | -
NDPK2: Nucleoside-Diphosphate Kinase (ATP:UDP) | ATP + UDP <-> ADP + UTP | cytosol | 2.7.4.6 | STMAL_RS0116990 or WP_008265389.1 | -
RNDR3: Ribonucleoside-Diphosphate Reductase (CDP) | CDP + Reduced thioredoxin -> dCDP + Water + Oxidized thioredoxin | cytosol | 1.17.4.1 | (STMAL_RS0111865 or STMAL_RS0112330) or (STMAL_RS0112335 or STMAL_RS0111860) | -
CYTK2: Cytidylate Kinase (dCMP) | ATP + dCMP <-> ADP + dCDP | cytosol | 2.7.4.13, 2.7.4.14, 2.7.4.25 | WP_010484566.1 or STMAL_RS0100285 | -
NDPK7: Nucleoside-Diphosphate Kinase (ATP:dCDP) | ATP + dCDP <-> ADP + dCTP | cytosol | 2.7.4.6 | STMAL_RS0116990 or WP_008265389.1 | -
DCTPD: dCTP deaminase | dCTP + Water + proton -> dUTP + Ammonium | cytosol | 3.5.4.13 | WP_010483020.1 or STMAL_RS0118920 | -
NDPK6: Nucleoside-Diphosphate Kinase (ATP:dUDP) | ATP + dUDP <-> ADP + dUTP | cytosol | 2.7.4.6 | STMAL_RS0116990 or WP_008265389.1 | -
DGK1: Deoxyguanylate Kinase (dGMP:ATP) | ATP + dGMP <-> ADP + dGDP | cytosol | 2.7.4.12, 2.7.4.13, 2.7.4.8 | (WP_010484044.1 or STMAL_RS0120360) or (STMAL_RS0120360 or WP_010484044.1) | -
NDPK5: Nucleoside-Diphosphate Kinase (ATP:dGDP) | ATP + dGDP <-> ADP + dGTP | cytosol | 2.7.4.6 | STMAL_RS0116990 or WP_008265389.1 | -
DURIK1: Deoxyuridine Kinase (ATP:Deoxyuridine) | ATP + Deoxyuridine -> ADP + dUMP + proton | cytosol | 2.7.1.145, 2.7.1.21 | STMAL_RS0114520 or WP_019338127.1 | -
TMDS: Thymidylate Synthase | dUMP + 5,10-Methylenetetrahydrofolate -> 7,8-Dihydrofolate + dTMP | cytosol | 2.1.1.45 | WP_019336331.1 or WP_010484486.1_B or WP_010484486.1_A or STMAL_RS0100625 | -
DTMPK: DTMP Kinase | ATP + dTMP -> ADP + dTDP | cytosol | 2.7.4.12, 2.7.4.13, 2.7.4.9 | STMAL_RS0105475 or WP_019336901.1 | -
NDPK4: Nucleoside-Diphosphate Kinase (ATP:dTDP) | ATP + dTDP <-> ADP + dTTP | cytosol | 2.7.4.6 | STMAL_RS0116990 or WP_008265389.1 | -
URIDK3: ATP:dUMP Phosphotransferase | ATP + dUMP <-> ADP + dUDP | cytosol | 3.2.1.18 | (WP_010484044.1 or STMAL_RS0120360) or WP_019336901.1 | -
GK1: Guanylate Kinase (GMP:ATP) | ATP + GMP <-> ADP + GDP | cytosol | 2.7.4.8 | (WP_010484044.1 or STMAL_RS0120360) or (WP_010484044.1 or STMAL_RS0120360) | -
IMPD: IMP Dehydrogenase | Water + IMP + Nicotinamide adenine dinucleotide -> proton + Nicotinamide adenine dinucleotide - reduced + Xanthosine 5-phosphate | cytosol | 1.1.1.205 | STMAL_RS0109860 or guaB | -
NTD10: 5-Nucleotidase (XMP) | Water + Xanthosine 5-phosphate -> hydrogenphosphate + xanthosine | cytosol | 3.1.3.5 | WP_010480444.1 or STMAL_RS0108595 | -
XTSNH: Xanthosine hydrolase | Water + xanthosine -> D-ribose + Xanthine | cytosol | 3.2.2.8 | STMAL_RS0106025 or WP_019338764.1 or STMAL_RS0120330 or STMAL_RS0115635 | -
r1384: Guanosine Aminohydrolase | Guanosine + Water + proton <-> Ammonium + xanthosine | cytosol | 3.5.4.15 | STMAL_RS0117610 | -
INSH: Inosine hydrolase | Water + Inosine -> Hypoxanthine + D-ribose | cytosol | 3.2.2.8 | (STMAL_RS0106025 or STMAL_RS0115635 or STMAL_RS0120330 or WP_019338764.1) or WP_010487344.1 | -
HXAND: hypoxanthine dehydrogenase | Water + Hypoxanthine + Nicotinamide adenine dinucleotide -> proton + Nicotinamide adenine dinucleotide - reduced + Xanthine | cytosol | 1.17.1.4 | STMAL_RS0111185 or STMAL_RS0102490 | -
NDPK1: Nucleoside-Diphosphate Kinase (ATP:GDP) | ATP + GDP <-> ADP + GTP | cytosol | 2.7.4.6 | STMAL_RS0116990 or WP_008265389.1 | -
NDPK10: Nucleoside-Diphosphate Kinase (ATP:DIDP) | ATP + dIDP <-> ADP + dITP(4-) | cytosol | 2.7.4.6 | WP_008265389.1 | -
NPPH: ATP:nucleoside-phosphate phosphotransferase | ATP + Nucleoside phosphate <-> ADP + Nucleoside diphosphate | cytosol | - | WP_010484044.1 or STMAL_RS0120360 | -
NTD6: 5-Nucleotidase (dAMP) | dAMP(2-) + Water -> 2-deoxyadenosine + hydrogenphosphate | cytosol | 3.1.3.5, 3.1.3.89 | STMAL_RS0108595 or WP_010480444.1 | -
NTD7: 5-Nucleotidase (AMP) | AMP + Water -> Adenosine + hydrogenphosphate | cytosol | 3.1.3.5 | WP_010480444.1 or STMAL_RS0108595 | -
ADNK1: Adenosine Kinase | Adenosine + ATP -> ADP + AMP + proton | cytosol | 2.7.1.20, 2.7.1.74 | WP_019336435.1_A or STMAL_RS0101370 or STMAL_RS0117945 or WP_019336435.1_B | -
NTD8: 5-Nucleotidase (dGMP) | dGMP + Water -> Deoxyguanosine + hydrogenphosphate | cytosol | 3.1.3.5, 3.1.3.89 | WP_010480444.1 or STMAL_RS0108595 | -
NTD9: 5-Nucleotidase (GMP) | GMP + Water -> Guanosine + hydrogenphosphate | cytosol | 3.1.3.5 | WP_010480444.1 or STMAL_RS0108595 | -
GNNUC: Guanosine ribohydrolase | Guanosine + Water -> Guanine + D-ribose | cytosol | 3.2.2.1 | STMAL_RS0106025 or STMAL_RS0115635 or WP_019338764.1 or STMAL_RS0120330 | -
PPGPPDP: guanosine-3,5-bis(diphosphate) 3-diphosphatase | Water + Guanosine 3,5-bis(diphosphate) -> GDP + Diphosphate | cytosol | 3.1.7.2 | STMAL_RS0120350 | -
RNDR1: Ribonucleoside-Diphosphate Reductase (ADP) | ADP + Reduced thioredoxin -> dADP + Water + Oxidized thioredoxin | cytosol | 1.17.4.1 | (STMAL_RS0112330 or STMAL_RS0111865) or (STMAL_RS0111860 or STMAL_RS0112335) | -
GK2: guanylate kinase (GMPdATP) | dATP + GMP <-> dADP + GDP | cytosol | 2.7.4.8 | WP_010484044.1 or STMAL_RS0120360 | -
NDPK8: Nucleoside-Diphosphate Kinase (ATP:dADP) | ATP + dADP <-> ADP + dATP | cytosol | 2.7.4.6 | STMAL_RS0116990 or WP_008265389.1 | -
r0345: ATP:AMP Phosphotransferase Ec:2.7.4.11 | ATP + dAMP(2-) <-> ADP + dADP | cytosol | 2.7.4.11 | WP_010484004.1 or STMAL_RS0120455 | -
RNDR2: Ribonucleoside-Diphosphate Reductase (GDP) | GDP + Reduced thioredoxin -> dGDP + Water + Oxidized thioredoxin | cytosol | 1.17.4.1 | (STMAL_RS0112330 or STMAL_RS0111865) or (STMAL_RS0111860 or STMAL_RS0112335) | -
RNDR4: Ribonucleoside-Diphosphate Reductase (UDP) | Reduced thioredoxin + UDP -> dUDP + Water + Oxidized thioredoxin | cytosol | 1.17.4.1 | (STMAL_RS0112330 or STMAL_RS0111865) or (STMAL_RS0111860 or STMAL_RS0112335) | -
TMDK1: Thymidine Kinase (ATP:Thymidine) | ATP + Thymidine -> ADP + dTMP + proton | cytosol | 2.7.1.145, 2.7.1.21 | WP_019338127.1 or STMAL_RS0114520 | -
UMPK: UMP Kinase | ATP + UMP <-> ADP + UDP | cytosol | 2.7.4.14, 2.7.4.22, 2.7.4.4 | (WP_010484004.1 or STMAL_RS0120455) or (STMAL_RS0120360 or WP_010484044.1) | -
CYTDK3: ITPcytidine 5-phosphotransferase | Cytidine + ITP(3-) -> CMP + proton + IDP(3-) | cytosol | 2.7.4.14 | WP_010484566.1 or STMAL_RS0100285 | -
NDPK9: Nucleoside-Diphosphate Kinase (ATP:IDP) | ATP + IDP(3-) <-> ADP + ITP(3-) | cytosol | 2.7.4.6 | STMAL_RS0116990 or WP_008265389.1 | -

Genes: STMAL_RS0120455, WP_010484004.1, STMAL_RS0110930, WP_019336435.1_A, STMAL_RS0101370, STMAL_RS0117945, WP_019336435.1_B, WP_010486060.1, STMAL_RS0114410, STMAL_RS0119565, WP_010480853.1_B, STMAL_RS0101710, STMAL_RS0115410, WP_010480853.1_A, STMAL_RS0114350, STMAL_RS0119805, STMAL_RS0115360, WP_029550674.1_A, WP_029550674.1_B, STMAL_RS0104485, STMAL_RS0102985, WP_010484566.1, STMAL_RS0100285, WP_010483020.1, STMAL_RS0118920, WP_010484044.1, STMAL_RS0120360, STMAL_RS0105475, WP_019336901.1, STMAL_RS0114520, WP_019338127.1, STMAL_RS0106025, STMAL_RS0115635, WP_019338764.1, STMAL_RS0120330, STMAL_RS0111185, STMAL_RS0102490, STMAL_RS0109860, guaB, WP_010487344.1, STMAL_RS0116990, WP_008265389.1, WP_010480444.1, STMAL_RS0108595, STMAL_RS0120350, STMAL_RS0112330, STMAL_RS0111865, STMAL_RS0111860, STMAL_RS0112335, WP_019336331.1, WP_010484486.1_B, WP_010484486.1_A, STMAL_RS0100625, STMAL_RS0117610